Model exported by TranSyT software (ecunha1996/transyt_paper): genome-scale metabolic model of an organism or community that the file does not name
File transyt.xml in the GitHub repository ecunha1996/transyt_paper.

The model has 3319 reactions, 3606 metabolites and 151 genes. Metabolites by compartment: internal 1812, external 1794.
The model file names no subsystems; reactions are grouped by the subsystem or pathway that their identifiers have in BiGG, VMH, KEGG or MetaCyc, so a group may be only a fragment of its pathway.

Subsystems (reactions, genes):
- Transport: 3319, 151